Path2Models BMID000000140463: Reactions with no subsystem (part 5 of 8)
Organism: Ralstonia metallidurans (strain CH34 / ATCC 43123 / DSM 2839)
964 reactions and 1027 genes.

reaction | equation | compartment | EC | gene rule | PMID
MNXR37202_i | (KDO)2-(palmitoleoyl-myristoyl)-lipid A + holo-[acyl-carrier protein] <-> a myristoyl-[acp] + (KDO)2-(palmitoleoyl)-lipid IVA | intracellular | 2.3.1.- | - | -
MNXR63797_i | H(+) + a myristoyl-[acp] + malonyl-CoA <-> CoA + CO(2) + a 3-oxo-palmitoyl-[acp] | intracellular | 2.3.1.41 | MetaCyc_GJ5G_4833_MONOMER or MetaCyc_GJ5G_4836_MONOMER or MetaCyc_GJ5G_4956_MONOMER or MetaCyc_GJ5G_2581_MONOMER or MetaCyc_GJ5G_2585_MONOMER | -
MNXR23882_i | H(+) + NADPH + a 3-oxo-palmitoyl-[acp] <-> an (R)-3-hydroxypalmitoyl-[acp] + NADP(+) | intracellular | 1.1.1.100 | MetaCyc_GJ5G_4859_MONOMER or MetaCyc_GJ5G_700_MONOMER | -
MNXR20008_i | H2O + a trans hexadecenoyl-[acp] <-> an (R)-3-hydroxypalmitoyl-[acp] | intracellular | 4.2.1.59 | - | -
MNXR23883_i | H(+) + NADPH + a trans hexadecenoyl-[acp] <-> a palmitoyl-[acp] + NADP(+) | intracellular | 1.3.1.39 | MetaCyc_GJ5G_4956_MONOMER | -
MNXR37887_i | H2O + a palmitoyl-[acp] <-> H(+) + palmitate + holo-[acyl-carrier protein] | intracellular | 3.1.2.14 | - | -
MNXR61130_i: acyl-ACP:sn-glycerol-3-phosphate 1-O-acyltransferase | sn-glycerol 3-phosphate(2-) + acyl-[acyl-carrier protein] <-> 1-acyl-sn-glycerol 3-phosphate + holo-[acyl-carrier protein] | intracellular | 2.3.1.15 | MetaCyc_GJ5G_540_MONOMER | -
MNXR63931_i | a 1,2-diacylglycerol-3-phosphate + holo-[acyl-carrier protein] <-> 1-acyl-sn-glycerol 3-phosphate + a 2,3,4-saturated fatty acyl-[acp] | intracellular | 2.3.1.51 | MetaCyc_GJ5G_4821_MONOMER or MetaCyc_GJ5G_5401_MONOMER or MetaCyc_GJ5G_462_MONOMER or MetaCyc_GJ5G_1183_MONOMER or MetaCyc_GJ5G_2924_MONOMER | -
MNXR61131_i: acyl-ACP:1-acyl-sn-glycerol-3-phosphate 2-O-acyltransferase | a 1,2-diacylglycerol-3-phosphate + holo-[acyl-carrier protein] <-> 1-acyl-sn-glycerol 3-phosphate + acyl-[acyl-carrier protein] | intracellular | 2.3.1.51 | MetaCyc_GJ5G_4821_MONOMER or MetaCyc_GJ5G_5401_MONOMER or MetaCyc_GJ5G_462_MONOMER or MetaCyc_GJ5G_1183_MONOMER or MetaCyc_GJ5G_2924_MONOMER | -
RXN-13835 | acyl-[acyl-carrier protein] + a reduced flavodoxin + dioxygen <-> a 7-hydroxy-long-chain acyl-[acp]: + an oxidized flavodoxin + H2O | intracellular | - | - | -
RXN-13836 | a 7-hydroxy-long-chain acyl-[acp]: + a reduced flavodoxin + dioxygen <-> a 7,8-dihydroxy-long-chain acyl-[acp]: + an oxidized flavodoxin + H2O | intracellular | - | - | -
MNXR24365_i | H2O + dATP + an oxidized flavodoxin <-> ATP + a reduced flavodoxin | intracellular | - | - | -
MNXR24366_i | H2O + dGTP(3-) + an oxidized flavodoxin <-> a reduced flavodoxin + GTP | intracellular | - | - | -
MNXR61508_i | CO(2) + a 3-oxoacyl-[acp] + holo-[acyl-carrier protein] <-> a malonyl-[acp] + acyl-[acyl-carrier protein] | intracellular | 2.3.1.41 | MetaCyc_GJ5G_4833_MONOMER or MetaCyc_GJ5G_4836_MONOMER or MetaCyc_GJ5G_2581_MONOMER or MetaCyc_GJ5G_2585_MONOMER | -
MNXR37315_i | a 3-oxo-cis-Δ7-tetradecenoyl-[acp] + CO(2) + holo-[acyl-carrier protein] <-> a cis-Δ5-dodecenoyl-[acp] + a malonyl-[acp] | intracellular | 2.3.1.41 | MetaCyc_GJ5G_4833_MONOMER or MetaCyc_GJ5G_4836_MONOMER or MetaCyc_GJ5G_2581_MONOMER or MetaCyc_GJ5G_2585_MONOMER | -
MNXR24132_i | H(+) + a trans-Δ3-cis-Δ5-dodecenoyl-[acp] + NADPH <-> a cis-Δ5-dodecenoyl-[acp] + NADP(+) | intracellular | 1.3.1.10 | - | -
MNXR23876_i | H(+) + NADPH + a trans dodec-2-enoyl-[acp] <-> NADP(+) + a dodecanoyl-[acp] | intracellular | 1.3.1.39 | MetaCyc_GJ5G_4956_MONOMER | -
MNXR37884_i | CO(2) + a 3-oxo-myristoyl-[acp] + holo-[acyl-carrier protein] <-> a dodecanoyl-[acp] + a malonyl-[acp] | intracellular | 2.3.1.41 | - | -
MNXR64009_i | a cis-delta17-C36:1-[acp] + a malonyl-[acp] <-> a cis-delta19-3-oxo-C38:1-[acp] + CO(2) + holo-[acyl-carrier protein] | intracellular | 2.3.1.41 | MetaCyc_GJ5G_4833_MONOMER or MetaCyc_GJ5G_4836_MONOMER or MetaCyc_GJ5G_2581_MONOMER or MetaCyc_GJ5G_2585_MONOMER | -
MNXR64012_i | H(+) + a cis-delta19-3-oxo-C38:1-[acp] + NADPH <-> a cis-delta19-3-hydroxyC38:1-[acp] + NADP(+) | intracellular | 1.1.1.100 | MetaCyc_GJ5G_4859_MONOMER or MetaCyc_GJ5G_700_MONOMER | -
MNXR20331_i | H(+) + a trans-2-enoyl-[acyl-carrier protein] + NADPH <-> NADP(+) + a 2,3,4-saturated fatty acyl-[acp] | intracellular | 1.3.1.10 | MetaCyc_GJ5G_4956_MONOMER | -
MNXR36837_i | CO(2) + a 3-oxoacyl-[acp] + holo-[acyl-carrier protein] <-> a 2,3,4-saturated fatty acyl-[acp] + a malonyl-[acp] | intracellular | 2.3.1.41 | MetaCyc_GJ5G_4833_MONOMER or MetaCyc_GJ5G_4836_MONOMER or MetaCyc_GJ5G_4956_MONOMER or MetaCyc_GJ5G_2581_MONOMER or MetaCyc_GJ5G_2585_MONOMER | -
MNXR20330_i | H(+) + NADH(2-) + a trans-2-enoyl-[acyl-carrier protein] <-> a 2,3,4-saturated fatty acyl-[acp] + NAD(+) | intracellular | 1.3.1.9 | MetaCyc_GJ5G_590_MONOMER or MetaCyc_GJ5G_2278_MONOMER | -
MNXR22918_i | H(+) + NADH(2-) + an [apo BCAA dehydrogenase E2 protein] N6-lipoyl-L-lysine <-> an [apo BCAA dehydrogenase E2 protein] N6-dihydrolipoyl-L-lysine + NAD(+) | intracellular | 1.8.1.4 | - | -
MNXR22917_i | H(+) + NADH(2-) + a [2-oxoglutarate dehydrogenase E2 protein] N6-lipoyl-L-lysine <-> a [2-oxoglutarate dehydrogenase E2 protein] N6-dihydrolipoyl-L-lysine + NAD(+) | intracellular | 1.8.1.4 | - | -
MNXR63852_i | H(+) + a [2-oxoglutarate dehydrogenase E2 protein] N6-dihydrolipoyl-L-lysine + succinyl-CoA <-> CoA + a [2-oxoglutarate dehydrogenase E2 protein] N6-S-succinyldihydrolipoyl-L-lysine | intracellular | 2.3.1.61 | MetaCyc_GJ5G_2169_MONOMER | -
MNXR19607_i | 2 H(+) + a [2-oxoglutarate dehydrogenase E2 protein] N6-lipoyl-L-lysine + 2-oxoglutarate <-> a [2-oxoglutarate dehydrogenase E2 protein] N6-S-succinyldihydrolipoyl-L-lysine + CO(2) | intracellular | 1.2.4.2 | MetaCyc_GJ5G_2170_MONOMER | -
MNXR63788_i | H(+) + a palmitoyl-[acp] + malonyl-CoA <-> a 3-oxo-stearoyl-[acp] + CoA + CO(2) | intracellular | 2.3.1.41 | MetaCyc_GJ5G_4833_MONOMER or MetaCyc_GJ5G_4836_MONOMER or MetaCyc_GJ5G_2581_MONOMER or MetaCyc_GJ5G_2585_MONOMER | -
RXN3O-1803 | a palmitoyl-[acp] + a malonyl-[acp] <-> a 3-oxo-stearoyl-[acp] + CO(2) + holo-[acyl-carrier protein] | intracellular | - | - | -
MNXR37479_i | intracellular S0 + holo-[acyl-carrier protein] <-> a perthiol + intracellular S0 | intracellular | - | - | -
MNXR37480_i | a DsrEFH complex + a perthiol <-> [DsrEFH complex] persulfide + holo-[acyl-carrier protein] | intracellular | - | - | -
MNXR21810_i | a DsrEFH complex + [DsrC] persulfide <-> [DsrEFH complex] persulfide + a DsrC sulfur carrier protein | intracellular | - | - | -
MNXR21792_i | a DsrC protein with an intramolecular disulfide bond <-> a DsrC sulfur carrier protein | intracellular | - | - | -
MNXR63775_i | H2O + a stearoyl-[acp] <-> H(+) + stearate + holo-[acyl-carrier protein] | intracellular | 3.1.2.14 | - | -
MNXR64020_i | a cis-delta11-3-oxo-C30:1-[acp] + CO(2) + holo-[acyl-carrier protein] <-> a cis-delta9-C28:1-[acp] + a malonyl-[acp] | intracellular | 2.3.1.41 | MetaCyc_GJ5G_4833_MONOMER or MetaCyc_GJ5G_4836_MONOMER or MetaCyc_GJ5G_2581_MONOMER or MetaCyc_GJ5G_2585_MONOMER | -
MNXR64045_i | a cis-delta5-C24:1-[acp] + a malonyl-[acp] <-> a cis-delta7-3-oxo-C26:1-[acp] + CO(2) + holo-[acyl-carrier protein] | intracellular | 2.3.1.41 | MetaCyc_GJ5G_4833_MONOMER or MetaCyc_GJ5G_4836_MONOMER or MetaCyc_GJ5G_2581_MONOMER or MetaCyc_GJ5G_2585_MONOMER | -
MNXR64052_i | H(+) + a cis-delta7-3-oxo-C26:1-[acp] + NADPH <-> a cis-delta7-3-hydroxyC26:1-[acp] + NADP(+) | intracellular | 1.1.1.100 | MetaCyc_GJ5G_4859_MONOMER or MetaCyc_GJ5G_700_MONOMER | -
MNXR23866_i | H(+) + NADPH + a trans hex-2-enoyl-[acp] <-> NADP(+) + a hexanoyl-[acp] | intracellular | 1.3.1.39 | - | -
MNXR63793_i | H(+) + a hexanoyl-[acp] + malonyl-CoA <-> CoA + CO(2) + a 3-oxo-octanoyl-[acp] | intracellular | 2.3.1.41 | MetaCyc_GJ5G_4833_MONOMER or MetaCyc_GJ5G_4836_MONOMER or MetaCyc_GJ5G_4956_MONOMER or MetaCyc_GJ5G_2581_MONOMER or MetaCyc_GJ5G_2585_MONOMER | -
MNXR23868_i | H(+) + NADPH + a 3-oxo-octanoyl-[acp] <-> a (R)-3-hydroxyoctanoyl-[acp] + NADP(+) | intracellular | 1.1.1.100 | MetaCyc_GJ5G_4859_MONOMER or MetaCyc_GJ5G_700_MONOMER | -
MNXR20007_i | H2O + a trans oct-2-enoyl-[acp] <-> a (R)-3-hydroxyoctanoyl-[acp] | intracellular | 4.2.1.59 | - | -
MNXR3146_i | H(+) + (S)-2-hydroxy-2-ethyl-3-oxobutanoate + NADPH <-> (2R,3R)-2,3-dihydroxy-3-methylpentanoate + NADP(+) | intracellular | 1.1.1.86 | MetaCyc_GJ5G_954_MONOMER | -
MNXR63181_i | H(+) + 2-oxobutanoate + NADPH <-> 2-hydroxybutyrate + NADP(+) | intracellular | 1.1.1.272 | - | -
RXN0-7021 | 2-dehydro-L-idonate + NADPH + H(+) <-> L-idonate + NADP(+) | intracellular | - | MetaCyc_GJ5G_2602_MONOMER | -
MNXR6719_i | H(+) + NADPH + 5-dehydro-D-gluconate <-> L-idonate + NADP(+) | intracellular | 1.1.1.128, 1.1.1.264 | - | -
RXN0-7020 | 2,5-didehydro-D-gluconate + NADPH + H(+) <-> 2-dehydro-L-idonate + NADP(+) | intracellular | - | MetaCyc_GJ5G_5865_MONOMER | -
MNXR10005_i: 5-dehydro-D-gluconate:NADP+ 2-oxidoreductase | H(+) + NADPH + 2,5-didehydro-D-gluconate <-> NADP(+) + 5-dehydro-D-gluconate | intracellular | 1.1.1.-, 1.1.1.215 | MetaCyc_GJ5G_2602_MONOMER | -
MNXR7181_i: D-Gluconate:NADP+ 5-oxidoreductase | H(+) + NADPH + 5-dehydro-D-gluconate <-> D-gluconate + NADP(+) | intracellular | 1.1.1.69 | MetaCyc_GJ5G_1940_MONOMER or MetaCyc_GJ5G_3938_MONOMER | -
MNXR35716_i: NADPH2:quinone oxidoreductase | a quinone + NADPH <-> NADP(+) + semiquinone | intracellular | 1.6.5.5 | MetaCyc_GJ5G_4732_MONOMER or MetaCyc_GJ5G_5089_MONOMER or MetaCyc_GJ5G_5781_MONOMER or MetaCyc_GJ5G_202_MONOMER or MetaCyc_GJ5G_1800_MONOMER or MetaCyc_GJ5G_2243_MONOMER or MetaCyc_GJ5G_3292_MONOMER | -
MNXR1609_i: 2-dehydro-D-gluconate:NADP+ 2-oxidoreductase | H(+) + NADPH + 2,5-didehydro-D-gluconate <-> NADP(+) + 2-dehydro-D-gluconate | intracellular | 1.1.1.274 | MetaCyc_GJ5G_5865_MONOMER or MetaCyc_GJ5G_3288_MONOMER | -
MNXR62989_i | H(+) + NADPH + 3-oxo-docosapentaenoyl-CoA <-> NADP(+) + 3-hydroxy-docosapentaenoyl-CoA | intracellular | 1.1.1.100 | MetaCyc_GJ5G_4859_MONOMER or MetaCyc_GJ5G_700_MONOMER or MetaCyc_GJ5G_3880_MONOMER or MetaCyc_GJ5G_4069_MONOMER or MetaCyc_GJ5G_4404_MONOMER or MetaCyc_GJ5G_4835_MONOMER or MetaCyc_GJ5G_5108_MONOMER or MetaCyc_GJ5G_5434_MONOMER or MetaCyc_GJ5G_5516_MONOMER or MetaCyc_GJ5G_5615_MONOMER or MetaCyc_GJ5G_5785_MONOMER or MetaCyc_GJ5G_5786_MONOMER or MetaCyc_GJ5G_5881_MONOMER or MetaCyc_GJ5G_6040_MONOMER or MetaCyc_GJ5G_1394_MONOMER or MetaCyc_GJ5G_2016_MONOMER or MetaCyc_GJ5G_2029_MONOMER or MetaCyc_GJ5G_2583_MONOMER or MetaCyc_GJ5G_2686_MONOMER or MetaCyc_GJ5G_2693_MONOMER or MetaCyc_GJ5G_2776_MONOMER or MetaCyc_GJ5G_3262_MONOMER | -
MNXR21506_i | H(+) + a 3-oxo-glutaryl-[acp] methyl ester + NADPH <-> a 3R-hydroxyglutaryl-[acp] methyl ester + NADP(+) | intracellular | 1.1.1.100 | MetaCyc_GJ5G_700_MONOMER or MetaCyc_GJ5G_3880_MONOMER or MetaCyc_GJ5G_4069_MONOMER or MetaCyc_GJ5G_4404_MONOMER or MetaCyc_GJ5G_4835_MONOMER or MetaCyc_GJ5G_5108_MONOMER or MetaCyc_GJ5G_5434_MONOMER or MetaCyc_GJ5G_5516_MONOMER or MetaCyc_GJ5G_5615_MONOMER or MetaCyc_GJ5G_5785_MONOMER or MetaCyc_GJ5G_5786_MONOMER or MetaCyc_GJ5G_5881_MONOMER or MetaCyc_GJ5G_6040_MONOMER or MetaCyc_GJ5G_1394_MONOMER or MetaCyc_GJ5G_2016_MONOMER or MetaCyc_GJ5G_2029_MONOMER or MetaCyc_GJ5G_2583_MONOMER or MetaCyc_GJ5G_2686_MONOMER or MetaCyc_GJ5G_2693_MONOMER or MetaCyc_GJ5G_2776_MONOMER or MetaCyc_GJ5G_3262_MONOMER | -
MNXR21507_i | a 3R-hydroxyglutaryl-[acp] methyl ester <-> an enoylglutaryl-[acp] methyl ester + H2O | intracellular | 4.2.1.59 | - | -
MNXR19616_i | H(+) + NADPH + a 3-oxoacyl-[acp] <-> NADP(+) + a (3R)-3-hydroxyacyl-[acyl-carrier protein] | intracellular | 1.1.1.100 | MetaCyc_GJ5G_4859_MONOMER or MetaCyc_GJ5G_700_MONOMER or MetaCyc_GJ5G_3880_MONOMER or MetaCyc_GJ5G_4069_MONOMER or MetaCyc_GJ5G_4404_MONOMER or MetaCyc_GJ5G_4835_MONOMER or MetaCyc_GJ5G_4956_MONOMER or MetaCyc_GJ5G_5108_MONOMER or MetaCyc_GJ5G_5434_MONOMER or MetaCyc_GJ5G_5516_MONOMER or MetaCyc_GJ5G_5615_MONOMER or MetaCyc_GJ5G_5785_MONOMER or MetaCyc_GJ5G_5786_MONOMER or MetaCyc_GJ5G_5881_MONOMER or MetaCyc_GJ5G_6040_MONOMER or MetaCyc_GJ5G_1394_MONOMER or MetaCyc_GJ5G_2016_MONOMER or MetaCyc_GJ5G_2029_MONOMER or MetaCyc_GJ5G_2583_MONOMER or MetaCyc_GJ5G_2686_MONOMER or MetaCyc_GJ5G_2693_MONOMER or MetaCyc_GJ5G_2776_MONOMER or MetaCyc_GJ5G_3262_MONOMER | -
MNXR19611_i | H2O + a trans-2-enoyl-[acyl-carrier protein] <-> a (3R)-3-hydroxyacyl-[acyl-carrier protein] | intracellular | 4.2.1.59 | MetaCyc_GJ5G_4956_MONOMER | -
MNXR23888_i | H(+) + a 3-oxo-petroslinoyl-[acp] + NADPH <-> a (R)-3-hydroxypetroselinoyl-[acp] + NADP(+) | intracellular | 1.1.1.100 | MetaCyc_GJ5G_4859_MONOMER or MetaCyc_GJ5G_700_MONOMER | -
MNXR23889_i | a petrosel-2-enoyl-[acp] + H2O <-> a (R)-3-hydroxypetroselinoyl-[acp] | intracellular | 4.2.1.- | - | -
MNXR64039_i | H(+) + a cis-delta13-3-oxo-C32:1-[acp] + NADPH <-> a cis-delta13-3-hydroxyC32:1-[acp] + NADP(+) | intracellular | 1.1.1.100 | MetaCyc_GJ5G_4859_MONOMER or MetaCyc_GJ5G_700_MONOMER | -
MNXR64051_i | H(+) + a cis-delta15-3-oxo-C34:1-[acp] + NADPH <-> a cis-delta15-3-hydroxyC34:1-[acp] + NADP(+) | intracellular | 1.1.1.100 | MetaCyc_GJ5G_4859_MONOMER or MetaCyc_GJ5G_700_MONOMER | -
MNXR64059_i | H(+) + a cis,cis-delta19,37-3-oxo-C56:2-[acp] + NADPH <-> a cis,cis-delta19,37-3-hydroxy-C56:2-[acp] + NADP(+) | intracellular | 1.1.1.100 | MetaCyc_GJ5G_4859_MONOMER or MetaCyc_GJ5G_700_MONOMER or MetaCyc_GJ5G_3880_MONOMER or MetaCyc_GJ5G_4069_MONOMER or MetaCyc_GJ5G_4404_MONOMER or MetaCyc_GJ5G_4835_MONOMER or MetaCyc_GJ5G_5108_MONOMER or MetaCyc_GJ5G_5434_MONOMER or MetaCyc_GJ5G_5516_MONOMER or MetaCyc_GJ5G_5615_MONOMER or MetaCyc_GJ5G_5785_MONOMER or MetaCyc_GJ5G_5786_MONOMER or MetaCyc_GJ5G_5881_MONOMER or MetaCyc_GJ5G_6040_MONOMER or MetaCyc_GJ5G_1394_MONOMER or MetaCyc_GJ5G_2016_MONOMER or MetaCyc_GJ5G_2029_MONOMER or MetaCyc_GJ5G_2583_MONOMER or MetaCyc_GJ5G_2686_MONOMER or MetaCyc_GJ5G_2693_MONOMER or MetaCyc_GJ5G_2776_MONOMER or MetaCyc_GJ5G_3262_MONOMER | -
MNXR64065_i | H(+) + a cis,cis-delta15,27-3-oxo-C46:2-[acp] + NADPH <-> a cis,cis-delta15,27-3-hydroxyC46:2-[acp] + NADP(+) | intracellular | 1.1.1.100 | MetaCyc_GJ5G_4859_MONOMER or MetaCyc_GJ5G_700_MONOMER or MetaCyc_GJ5G_3880_MONOMER or MetaCyc_GJ5G_4069_MONOMER or MetaCyc_GJ5G_4404_MONOMER or MetaCyc_GJ5G_4835_MONOMER or MetaCyc_GJ5G_5108_MONOMER or MetaCyc_GJ5G_5434_MONOMER or MetaCyc_GJ5G_5516_MONOMER or MetaCyc_GJ5G_5615_MONOMER or MetaCyc_GJ5G_5785_MONOMER or MetaCyc_GJ5G_5786_MONOMER or MetaCyc_GJ5G_5881_MONOMER or MetaCyc_GJ5G_6040_MONOMER or MetaCyc_GJ5G_1394_MONOMER or MetaCyc_GJ5G_2016_MONOMER or MetaCyc_GJ5G_2029_MONOMER or MetaCyc_GJ5G_2583_MONOMER or MetaCyc_GJ5G_2686_MONOMER or MetaCyc_GJ5G_2693_MONOMER or MetaCyc_GJ5G_2776_MONOMER or MetaCyc_GJ5G_3262_MONOMER | -
MNXR64073_i | H(+) + a cis,cis-delta9,27-3-oxo-C46:2-[acp] + NADPH <-> a cis,cis-delta9,27-3-hydroxyC46:2-[acp] + NADP(+) | intracellular | 1.1.1.100 | MetaCyc_GJ5G_4859_MONOMER or MetaCyc_GJ5G_700_MONOMER or MetaCyc_GJ5G_3880_MONOMER or MetaCyc_GJ5G_4069_MONOMER or MetaCyc_GJ5G_4404_MONOMER or MetaCyc_GJ5G_4835_MONOMER or MetaCyc_GJ5G_5108_MONOMER or MetaCyc_GJ5G_5434_MONOMER or MetaCyc_GJ5G_5516_MONOMER or MetaCyc_GJ5G_5615_MONOMER or MetaCyc_GJ5G_5785_MONOMER or MetaCyc_GJ5G_5786_MONOMER or MetaCyc_GJ5G_5881_MONOMER or MetaCyc_GJ5G_6040_MONOMER or MetaCyc_GJ5G_1394_MONOMER or MetaCyc_GJ5G_2016_MONOMER or MetaCyc_GJ5G_2029_MONOMER or MetaCyc_GJ5G_2583_MONOMER or MetaCyc_GJ5G_2686_MONOMER or MetaCyc_GJ5G_2693_MONOMER or MetaCyc_GJ5G_2776_MONOMER or MetaCyc_GJ5G_3262_MONOMER | -
MNXR64011_i | H(+) + a cis,cis-delta13,31-3-oxo-C50:2-[acp] + NADPH <-> a cis,cis-delta13,31-3-hydroxy C50:2-[acp] + NADP(+) | intracellular | 1.1.1.100 | MetaCyc_GJ5G_4859_MONOMER or MetaCyc_GJ5G_700_MONOMER or MetaCyc_GJ5G_3880_MONOMER or MetaCyc_GJ5G_4069_MONOMER or MetaCyc_GJ5G_4404_MONOMER or MetaCyc_GJ5G_4835_MONOMER or MetaCyc_GJ5G_5108_MONOMER or MetaCyc_GJ5G_5434_MONOMER or MetaCyc_GJ5G_5516_MONOMER or MetaCyc_GJ5G_5615_MONOMER or MetaCyc_GJ5G_5785_MONOMER or MetaCyc_GJ5G_5786_MONOMER or MetaCyc_GJ5G_5881_MONOMER or MetaCyc_GJ5G_6040_MONOMER or MetaCyc_GJ5G_1394_MONOMER or MetaCyc_GJ5G_2016_MONOMER or MetaCyc_GJ5G_2029_MONOMER or MetaCyc_GJ5G_2583_MONOMER or MetaCyc_GJ5G_2686_MONOMER or MetaCyc_GJ5G_2693_MONOMER or MetaCyc_GJ5G_2776_MONOMER or MetaCyc_GJ5G_3262_MONOMER | -
MNXR24442_i | NADPH + a 3-oxo-behenoyl-[acp] <-> NADP(+) + a (R)-3-hydroxybehenoyl-[acp] | intracellular | 1.1.1.100 | MetaCyc_GJ5G_4859_MONOMER or MetaCyc_GJ5G_700_MONOMER or MetaCyc_GJ5G_3880_MONOMER or MetaCyc_GJ5G_4069_MONOMER or MetaCyc_GJ5G_4404_MONOMER or MetaCyc_GJ5G_4835_MONOMER or MetaCyc_GJ5G_5108_MONOMER or MetaCyc_GJ5G_5434_MONOMER or MetaCyc_GJ5G_5516_MONOMER or MetaCyc_GJ5G_5615_MONOMER or MetaCyc_GJ5G_5785_MONOMER or MetaCyc_GJ5G_5786_MONOMER or MetaCyc_GJ5G_5881_MONOMER or MetaCyc_GJ5G_6040_MONOMER or MetaCyc_GJ5G_1394_MONOMER or MetaCyc_GJ5G_2016_MONOMER or MetaCyc_GJ5G_2029_MONOMER or MetaCyc_GJ5G_2583_MONOMER or MetaCyc_GJ5G_2686_MONOMER or MetaCyc_GJ5G_2693_MONOMER or MetaCyc_GJ5G_2776_MONOMER or MetaCyc_GJ5G_3262_MONOMER | -
MNXR24505_i | H2O + a trans-docos-2-enoyl-[acp] <-> a (R)-3-hydroxybehenoyl-[acp] | intracellular | 4.2.1.- | - | -
MNXR64037_i | H(+) + a cis,cis-delta9,21-3-oxo-C40:2-[acp] + NADPH <-> a cis,cis-delta9,21-3-hydroxyC40:2-[acp] + NADP(+) | intracellular | 1.1.1.100 | MetaCyc_GJ5G_4859_MONOMER or MetaCyc_GJ5G_700_MONOMER or MetaCyc_GJ5G_3880_MONOMER or MetaCyc_GJ5G_4069_MONOMER or MetaCyc_GJ5G_4404_MONOMER or MetaCyc_GJ5G_4835_MONOMER or MetaCyc_GJ5G_5108_MONOMER or MetaCyc_GJ5G_5434_MONOMER or MetaCyc_GJ5G_5516_MONOMER or MetaCyc_GJ5G_5615_MONOMER or MetaCyc_GJ5G_5785_MONOMER or MetaCyc_GJ5G_5786_MONOMER or MetaCyc_GJ5G_5881_MONOMER or MetaCyc_GJ5G_6040_MONOMER or MetaCyc_GJ5G_1394_MONOMER or MetaCyc_GJ5G_2016_MONOMER or MetaCyc_GJ5G_2029_MONOMER or MetaCyc_GJ5G_2583_MONOMER or MetaCyc_GJ5G_2686_MONOMER or MetaCyc_GJ5G_2693_MONOMER or MetaCyc_GJ5G_2776_MONOMER or MetaCyc_GJ5G_3262_MONOMER | -
MNXR23871_i | H(+) + NADPH + a 3-oxo-decanoyl-[acp] <-> NADP(+) + an (R)-3-hydroxydecanoyl-[acp] | intracellular | 1.1.1.100 | MetaCyc_GJ5G_4859_MONOMER or MetaCyc_GJ5G_700_MONOMER | -
MNXR20342_i | H2O + a trans-Δ2-decenoyl-[acp] <-> an (R)-3-hydroxydecanoyl-[acp] | intracellular | 4.2.1.59 | - | -
MNXR64025_i | H(+) + a cis,cis-delta17,35-3-oxo-C54:2-[acp] + NADPH <-> a cis,cis-delta17,35-3-hydroxyC54:2-[acp] + NADP(+) | intracellular | 1.1.1.100 | MetaCyc_GJ5G_4859_MONOMER or MetaCyc_GJ5G_700_MONOMER or MetaCyc_GJ5G_3880_MONOMER or MetaCyc_GJ5G_4069_MONOMER or MetaCyc_GJ5G_4404_MONOMER or MetaCyc_GJ5G_4835_MONOMER or MetaCyc_GJ5G_5108_MONOMER or MetaCyc_GJ5G_5434_MONOMER or MetaCyc_GJ5G_5516_MONOMER or MetaCyc_GJ5G_5615_MONOMER or MetaCyc_GJ5G_5785_MONOMER or MetaCyc_GJ5G_5786_MONOMER or MetaCyc_GJ5G_5881_MONOMER or MetaCyc_GJ5G_6040_MONOMER or MetaCyc_GJ5G_1394_MONOMER or MetaCyc_GJ5G_2016_MONOMER or MetaCyc_GJ5G_2029_MONOMER or MetaCyc_GJ5G_2583_MONOMER or MetaCyc_GJ5G_2686_MONOMER or MetaCyc_GJ5G_2693_MONOMER or MetaCyc_GJ5G_2776_MONOMER or MetaCyc_GJ5G_3262_MONOMER | -
MNXR64058_i | H(+) + a cis,cis-delta5,17-3-oxo-C36:2-[acp] + NADPH <-> a cis,cis-delta5,17-3-hydroxyC36:2[acp] + NADP(+) | intracellular | 1.1.1.100 | MetaCyc_GJ5G_4859_MONOMER or MetaCyc_GJ5G_700_MONOMER or MetaCyc_GJ5G_3880_MONOMER or MetaCyc_GJ5G_4069_MONOMER or MetaCyc_GJ5G_4404_MONOMER or MetaCyc_GJ5G_4835_MONOMER or MetaCyc_GJ5G_5108_MONOMER or MetaCyc_GJ5G_5434_MONOMER or MetaCyc_GJ5G_5516_MONOMER or MetaCyc_GJ5G_5615_MONOMER or MetaCyc_GJ5G_5785_MONOMER or MetaCyc_GJ5G_5786_MONOMER or MetaCyc_GJ5G_5881_MONOMER or MetaCyc_GJ5G_6040_MONOMER or MetaCyc_GJ5G_1394_MONOMER or MetaCyc_GJ5G_2016_MONOMER or MetaCyc_GJ5G_2029_MONOMER or MetaCyc_GJ5G_2583_MONOMER or MetaCyc_GJ5G_2686_MONOMER or MetaCyc_GJ5G_2693_MONOMER or MetaCyc_GJ5G_2776_MONOMER or MetaCyc_GJ5G_3262_MONOMER | -
MNXR23874_i | H(+) + NADPH + a 3-oxo-dodecanoyl-[acp] <-> a (R)-3-hydroxydodecanoyl-[acp] + NADP(+) | intracellular | 1.1.1.100 | MetaCyc_GJ5G_4859_MONOMER or MetaCyc_GJ5G_700_MONOMER | -
MNXR23875_i | H2O + a trans dodec-2-enoyl-[acp] <-> a (R)-3-hydroxydodecanoyl-[acp] | intracellular | 4.2.1.59 | MetaCyc_GJ5G_4956_MONOMER | -
MNXR64075_i | H(+) + a cis,cis-delta11,23-3-oxo-C42:2-[acp] + NADPH <-> a cis,cis-delta11,23-3-hydroxyC42:2-[acp] + NADP(+) | intracellular | 1.1.1.100 | MetaCyc_GJ5G_4859_MONOMER or MetaCyc_GJ5G_700_MONOMER or MetaCyc_GJ5G_3880_MONOMER or MetaCyc_GJ5G_4069_MONOMER or MetaCyc_GJ5G_4404_MONOMER or MetaCyc_GJ5G_4835_MONOMER or MetaCyc_GJ5G_5108_MONOMER or MetaCyc_GJ5G_5434_MONOMER or MetaCyc_GJ5G_5516_MONOMER or MetaCyc_GJ5G_5615_MONOMER or MetaCyc_GJ5G_5785_MONOMER or MetaCyc_GJ5G_5786_MONOMER or MetaCyc_GJ5G_5881_MONOMER or MetaCyc_GJ5G_6040_MONOMER or MetaCyc_GJ5G_1394_MONOMER or MetaCyc_GJ5G_2016_MONOMER or MetaCyc_GJ5G_2029_MONOMER or MetaCyc_GJ5G_2583_MONOMER or MetaCyc_GJ5G_2686_MONOMER or MetaCyc_GJ5G_2693_MONOMER or MetaCyc_GJ5G_2776_MONOMER or MetaCyc_GJ5G_3262_MONOMER | -
MNXR23861_i | H(+) + NADPH + an acetoacetyl-[acp] <-> NADP(+) + a (R)-3-hydroxybutanoyl-[acp] | intracellular | 1.1.1.100 | MetaCyc_GJ5G_4859_MONOMER or MetaCyc_GJ5G_700_MONOMER or MetaCyc_GJ5G_3880_MONOMER or MetaCyc_GJ5G_4069_MONOMER or MetaCyc_GJ5G_4404_MONOMER or MetaCyc_GJ5G_4835_MONOMER or MetaCyc_GJ5G_4956_MONOMER or MetaCyc_GJ5G_5108_MONOMER or MetaCyc_GJ5G_5434_MONOMER or MetaCyc_GJ5G_5516_MONOMER or MetaCyc_GJ5G_5615_MONOMER or MetaCyc_GJ5G_5785_MONOMER or MetaCyc_GJ5G_5786_MONOMER or MetaCyc_GJ5G_5881_MONOMER or MetaCyc_GJ5G_6040_MONOMER or MetaCyc_GJ5G_1394_MONOMER or MetaCyc_GJ5G_2016_MONOMER or MetaCyc_GJ5G_2029_MONOMER or MetaCyc_GJ5G_2583_MONOMER or MetaCyc_GJ5G_2686_MONOMER or MetaCyc_GJ5G_2693_MONOMER or MetaCyc_GJ5G_2776_MONOMER or MetaCyc_GJ5G_3262_MONOMER | -
MNXR20006_i | H2O + a crotonyl-[acp] <-> a (R)-3-hydroxybutanoyl-[acp] | intracellular | 4.2.1.59 | MetaCyc_GJ5G_4956_MONOMER | -
MNXR62733_i | H(+) + NADPH + 3-oxo-eicosatrienoyl-CoA <-> NADP(+) + 3-hydroxy-eicosatrienoyl-CoA | intracellular | 1.1.1.100 | MetaCyc_GJ5G_4859_MONOMER or MetaCyc_GJ5G_700_MONOMER or MetaCyc_GJ5G_3880_MONOMER or MetaCyc_GJ5G_4069_MONOMER or MetaCyc_GJ5G_4404_MONOMER or MetaCyc_GJ5G_4835_MONOMER or MetaCyc_GJ5G_5108_MONOMER or MetaCyc_GJ5G_5434_MONOMER or MetaCyc_GJ5G_5516_MONOMER or MetaCyc_GJ5G_5615_MONOMER or MetaCyc_GJ5G_5785_MONOMER or MetaCyc_GJ5G_5786_MONOMER or MetaCyc_GJ5G_5881_MONOMER or MetaCyc_GJ5G_6040_MONOMER or MetaCyc_GJ5G_1394_MONOMER or MetaCyc_GJ5G_2016_MONOMER or MetaCyc_GJ5G_2029_MONOMER or MetaCyc_GJ5G_2583_MONOMER or MetaCyc_GJ5G_2686_MONOMER or MetaCyc_GJ5G_2693_MONOMER or MetaCyc_GJ5G_2776_MONOMER or MetaCyc_GJ5G_3262_MONOMER | -
MNXR23864_i | H(+) + NADPH + a 3-oxo-hexanoyl-[acp] <-> an (R)-3-hydroxyhexanoyl-[acp] + NADP(+) | intracellular | 1.1.1.100 | MetaCyc_GJ5G_4859_MONOMER or MetaCyc_GJ5G_700_MONOMER | -
MNXR23865_i | H2O + a trans hex-2-enoyl-[acp] <-> an (R)-3-hydroxyhexanoyl-[acp] | intracellular | 4.2.1.59 | MetaCyc_GJ5G_4956_MONOMER | -
MNXR20969_i | H(+) + a 3-oxo-cis-Δ9-hexadecenoyl-[acp] + NADPH <-> a 3R-hydroxy cis Δ9-hexadecenoyl-[acp] + NADP(+) | intracellular | 1.1.1.100 | MetaCyc_GJ5G_4859_MONOMER or MetaCyc_GJ5G_700_MONOMER | -
MNXR20970_i | a 3R-hydroxy cis Δ9-hexadecenoyl-[acp] <-> a trans-Δ3-cis-Δ9-hexadecenoyl-[acp] + H2O | intracellular | 4.2.1.59 | - | -
MNXR62742_i | H(+) + NADPH + a 3-oxo-docosapentaenoyl [acp] <-> NADP(+) + 3R-hydroxy-docosapentaenoyl [acp] | intracellular | 1.1.1.100 | MetaCyc_GJ5G_4859_MONOMER or MetaCyc_GJ5G_700_MONOMER | -
MNXR64056_i | H(+) + a cis,cis-delta7,25-3-oxo-C44:2-[acp] + NADPH <-> a cis,cis-delta7,25-3-hydroxyC44:2-[acp] + NADP(+) | intracellular | 1.1.1.100 | MetaCyc_GJ5G_4859_MONOMER or MetaCyc_GJ5G_700_MONOMER or MetaCyc_GJ5G_3880_MONOMER or MetaCyc_GJ5G_4069_MONOMER or MetaCyc_GJ5G_4404_MONOMER or MetaCyc_GJ5G_4835_MONOMER or MetaCyc_GJ5G_5108_MONOMER or MetaCyc_GJ5G_5434_MONOMER or MetaCyc_GJ5G_5516_MONOMER or MetaCyc_GJ5G_5615_MONOMER or MetaCyc_GJ5G_5785_MONOMER or MetaCyc_GJ5G_5786_MONOMER or MetaCyc_GJ5G_5881_MONOMER or MetaCyc_GJ5G_6040_MONOMER or MetaCyc_GJ5G_1394_MONOMER or MetaCyc_GJ5G_2016_MONOMER or MetaCyc_GJ5G_2029_MONOMER or MetaCyc_GJ5G_2583_MONOMER or MetaCyc_GJ5G_2686_MONOMER or MetaCyc_GJ5G_2693_MONOMER or MetaCyc_GJ5G_2776_MONOMER or MetaCyc_GJ5G_3262_MONOMER | -
MNXR64080_i | H(+) + a cis-delta5-3-oxo-C24:1-[acp] + NADPH <-> a cis-delta5-3-hydroxyC24:1-[acp] + NADP(+) | intracellular | 1.1.1.100 | MetaCyc_GJ5G_4859_MONOMER or MetaCyc_GJ5G_700_MONOMER | -
MNXR64017_i | H(+) + a cis,cis-delta15,33-3-oxo-C52:2-[acp] + NADPH <-> a cis,cis-delta15,33-3-hydroxy C52:2-[acp] + NADP(+) | intracellular | 1.1.1.100 | MetaCyc_GJ5G_4859_MONOMER or MetaCyc_GJ5G_700_MONOMER or MetaCyc_GJ5G_3880_MONOMER or MetaCyc_GJ5G_4069_MONOMER or MetaCyc_GJ5G_4404_MONOMER or MetaCyc_GJ5G_4835_MONOMER or MetaCyc_GJ5G_5108_MONOMER or MetaCyc_GJ5G_5434_MONOMER or MetaCyc_GJ5G_5516_MONOMER or MetaCyc_GJ5G_5615_MONOMER or MetaCyc_GJ5G_5785_MONOMER or MetaCyc_GJ5G_5786_MONOMER or MetaCyc_GJ5G_5881_MONOMER or MetaCyc_GJ5G_6040_MONOMER or MetaCyc_GJ5G_1394_MONOMER or MetaCyc_GJ5G_2016_MONOMER or MetaCyc_GJ5G_2029_MONOMER or MetaCyc_GJ5G_2583_MONOMER or MetaCyc_GJ5G_2686_MONOMER or MetaCyc_GJ5G_2693_MONOMER or MetaCyc_GJ5G_2776_MONOMER or MetaCyc_GJ5G_3262_MONOMER | -
MNXR64024_i | H(+) + a cis,cis-delta5,23-3-oxo-C42:2-[acp] + NADPH <-> a cis,cis-delta5,23-3-hydroxyC42:2-[acp] + NADP(+) | intracellular | 1.1.1.100 | MetaCyc_GJ5G_4859_MONOMER or MetaCyc_GJ5G_700_MONOMER or MetaCyc_GJ5G_3880_MONOMER or MetaCyc_GJ5G_4069_MONOMER or MetaCyc_GJ5G_4404_MONOMER or MetaCyc_GJ5G_4835_MONOMER or MetaCyc_GJ5G_5108_MONOMER or MetaCyc_GJ5G_5434_MONOMER or MetaCyc_GJ5G_5516_MONOMER or MetaCyc_GJ5G_5615_MONOMER or MetaCyc_GJ5G_5785_MONOMER or MetaCyc_GJ5G_5786_MONOMER or MetaCyc_GJ5G_5881_MONOMER or MetaCyc_GJ5G_6040_MONOMER or MetaCyc_GJ5G_1394_MONOMER or MetaCyc_GJ5G_2016_MONOMER or MetaCyc_GJ5G_2029_MONOMER or MetaCyc_GJ5G_2583_MONOMER or MetaCyc_GJ5G_2686_MONOMER or MetaCyc_GJ5G_2693_MONOMER or MetaCyc_GJ5G_2776_MONOMER or MetaCyc_GJ5G_3262_MONOMER | -
MNXR64091_i | H(+) + a cis,cis-delta19,31-3-oxo-C50:2-[acp] + NADPH <-> a cis,cis-delta19,31-3-hydroxyC50:2-[acp] + NADP(+) | intracellular | 1.1.1.100 | MetaCyc_GJ5G_4859_MONOMER or MetaCyc_GJ5G_700_MONOMER or MetaCyc_GJ5G_3880_MONOMER or MetaCyc_GJ5G_4069_MONOMER or MetaCyc_GJ5G_4404_MONOMER or MetaCyc_GJ5G_4835_MONOMER or MetaCyc_GJ5G_5108_MONOMER or MetaCyc_GJ5G_5434_MONOMER or MetaCyc_GJ5G_5516_MONOMER or MetaCyc_GJ5G_5615_MONOMER or MetaCyc_GJ5G_5785_MONOMER or MetaCyc_GJ5G_5786_MONOMER or MetaCyc_GJ5G_5881_MONOMER or MetaCyc_GJ5G_6040_MONOMER or MetaCyc_GJ5G_1394_MONOMER or MetaCyc_GJ5G_2016_MONOMER or MetaCyc_GJ5G_2029_MONOMER or MetaCyc_GJ5G_2583_MONOMER or MetaCyc_GJ5G_2686_MONOMER or MetaCyc_GJ5G_2693_MONOMER or MetaCyc_GJ5G_2776_MONOMER or MetaCyc_GJ5G_3262_MONOMER | -
MNXR21510_i | H(+) + a 3-oxo-pimelyl-[acp] methyl ester + NADPH <-> a 3R-hydroxypimelyl-[acp] methyl ester + NADP(+) | intracellular | 1.1.1.100 | MetaCyc_GJ5G_4859_MONOMER or MetaCyc_GJ5G_700_MONOMER | -